One subsystem of Generated by homology with MetaCyc database (JunGeng/Microbiota-D3), a genome-scale metabolic model of Odoribacter splanchnicus DSM 20712: 5 reactions and 6 genes.

- 2-oxoglutarate + UDP-2-acetamido-3-amino-2,3-dideoxy-alpha-D-glucuronate ⇌ UDP-2-acetamido-2-deoxy-alpha-D-ribo-hex-3-uluronate + L-glutamate in the system. UDP-2-acetamido-2-deoxy-ribo-hexuluronate aminotransferase (EC 2.6.1.98), encoded by CKW01_RS04805 [WP_013611253.1]. PMID 19282284, 19348502, 20604544.
- acetyl-CoA + UDP-2-acetamido-3-amino-2,3-dideoxy-alpha-D-glucuronate → CoA + UDP-2,3-diacetamido-2,3-dideoxy-alpha-D-glucuronate + H+ in the system. UDP-2-acetamido-3-amino-2,3-dideoxy-glucuronate N-acetyltransferase (EC 2.3.1.201), encoded by CKW01_RS04800 [WP_013611252.1].
- UDP-2,3-diacetamido-2,3-dideoxy-alpha-D-glucuronate → UDP-2,3-diacetamido-2,3-dideoxy-alpha-D-mannuronate in the system. UDP-2,3-diacetamido-2,3-dideoxyglucuronic acid 2-epimerase (EC 5.1.3.23), encoded by wecB [WP_013611236.1].
- 2 NAD+ + UDP-N-acetyl-alpha-D-glucosamine + H2O → 2 NADH + 3 H+ + UDP-N-acetyl-alpha-D-glucosaminouronate in the system. UDP-N-acetyl-alpha-D-glucosamine 6-dehydrogenase;UDP-N-acetylglucosamine 6-dehydrogenase (EC 1.1.1.136), encoded by CKW01_RS04795 [WP_013611251.1] or CKW01_RS18155 [WP_013613693.1].
- NAD+ + UDP-N-acetyl-alpha-D-glucosaminouronate → UDP-2-acetamido-2-deoxy-alpha-D-ribo-hex-3-uluronate + NADH + H+ in the system. UDP-N-acetyl-2-amino-2-deoxyglucuronate dehydrogenase (EC 1.1.1.335), encoded by CKW01_RS04810 [WP_013611254.1]. PMID 19282284, 19348502, 20690587, 21241053.

Subsystem: UDP-2,3-diacetamido-2,3-dideoxy-alpha-D-mannuronate biosynthesis